Methylglyoxal Metabolism in an organism or community that the file does not name
Subsystem of 1056 (emmaatlls/git_repository_emma), a genome-scale metabolic model of an organism or community that the file does not name. It holds 4 reactions and 12 genes.
The model file names no subsystems; reactions are grouped by the subsystem or pathway that their identifiers have in BiGG, VMH, KEGG or MetaCyc, so a group may be only a fragment of its pathway.

reaction | equation | compartment | EC | gene rule | PMID
Methylglyoxal synthase | Dihydroxyacetone phosphate → Methylglyoxal + Phosphate | cytosol | 4.2.3.3 | LGNGDG_04300 (can also be spontaneous) | -
Aldose reductase (methylglyoxal) | H+ + Methylglyoxal + NADPH → Acetol cytosol + NADP+ | cytosol | 1.1.1.- | LGNGDG_01319 or LGNGDG_02441 or LGNGDG_03429 or LGNGDG_03556 or LGNGDG_04448 or LGNGDG_05073 | -
Lactoylglutathione lyase | Reduced glutathione + Methylglyoxal → (R)-S-Lactoylglutathione | cytosol | 4.4.1.5 | LGNGDG_03608 | -
Hydroxyacylglutathione hydrolase | H2O + (R)-S-Lactoylglutathione → Reduced glutathione + H+ + D-Lactate | cytosol | 3.1.2.6 | LGNGDG_01180 or LGNGDG_01500 or LGNGDG_03015 or LGNGDG_04105 | -